KBase model GCF_000523235.1: D-Glutamine and D-glutamate metabolism
Organism: Nocardia nova SH22a
3 reactions and 3 genes.
The model file names no subsystems; reactions are grouped by the subsystem or pathway that their identifiers have in BiGG, VMH, KEGG or MetaCyc, so a group may be only a fragment of its pathway.

- ATP + L-Alanine + UDP-MurNAc => ADP + Phosphate + H+ + UDP-N-acetylmuramoyl-L-alanine in the cytosol. UDP-N-acetylmuramate:L-alanine ligase (ADP-forming) (EC 6.3.2.8), encoded by NONO_RS11745. KEGG R03193.
- ATP + D-Glutamate + UDP-N-acetylmuramoyl-L-alanine => ADP + Phosphate + H+ + UDP-N-acetylmuramoyl-L-alanyl-D-glutamate in the cytosol. UDP-N-acetylmuramoyl-L-alanine:D-glutamate ligase(ADP-forming) (EC 6.3.2.9), encoded by NONO_RS11730. KEGG R02783.
- L-Glutamate <=> D-Glutamate in the cytosol. glutamate racemase (EC 5.1.1.3), encoded by NONO_RS33815. KEGG R00260.